One subsystem of Lactobacillus reuteri strain KLR2008 (Tjmoutinho/Lactobacillus), a genome-scale metabolic model of Limosilactobacillus reuteri: 9 reactions and 6 genes.
The model file names no subsystems; reactions are grouped by the subsystem or pathway that their identifiers have in BiGG, VMH, KEGG or MetaCyc, so a group may be only a fragment of its pathway.

reaction | equation | compartment | EC | gene rule | PMID
sn-Glycero-3-phosphocholine glycerophosphohydrolase | H2O + Glycerophosphocholine -> H+ + Glycerol-3-phosphate + Choline | cytosol | 3.1.4.2, 3.1.4.46 | 1598_._305_._peg_._850 | -
sn-Glycerol-3-phosphate:NADP+ 2-oxidoreductase | NADP + Glycerol-3-phosphate <-> NADPH + H+ + Glycerone-phosphate | cytosol | 1.1.1.94 | 1598_._305_._peg_._284 or 1598_._305_._peg_._284 | -
sn-Glycerol-3-phosphate:NAD+ 2-oxidoreductase | NAD + Glycerol-3-phosphate <-> NADH + H+ + Glycerone-phosphate | cytosol | 1.1.1.8, 1.1.1.94 | 1598_._305_._peg_._284 or 1598_._305_._peg_._284 | -
Acyl-CoA:glycerone-phosphate O-acyltransferase | Glycerone-phosphate + Acyl-CoA <-> CoA + Acylglycerone phosphate | cytosol | 2.3.1.42 | 1598_._305_._peg_._700 | -
sn-Glycero-3-phosphoethanolamine glycerophosphohydrolase | H2O + Glycerophosphoethanolamine <-> H+ + Glycerol-3-phosphate + Aminoethanol | cytosol | 3.1.4.2, 3.1.4.46 | 1598_._305_._peg_._850 | -
CTP:sn-glycerol-3-phosphate cytidylyltransferase | CTP + Glycerol-3-phosphate -> PPi + CDPglycerol | cytosol | 2.7.7.39 | - | -
ethanolamine ammonia-lyase (acetaldehyde-forming) | Aminoethanol <-> NH3 + Acetaldehyde | cytosol | 4.3.1.7 | 1598_._305_._peg_._327 | -
ATP:choline phosphotransferase | ATP + Choline <-> ADP + H+ + Phosphocholine | cytosol | 2.7.1.32 | 1598_._305_._peg_._671 | -
CTP:ethanolamine-phosphate cytidylyltransferase | CTP + Phosphoethanolamine <-> PPi + CDPethanolamine | cytosol | 2.7.7.14 | 1598_._305_._peg_._455 | -

Subsystem: Glycerophospholipid metabolism